Lactobacillus gasseri 130918 (Tjmoutinho/Lactobacillus): Pentose phosphate pathway
Organism: Lactobacillus gasseri 130918
13 reactions and 16 genes.
The model file names no subsystems; reactions are grouped by the subsystem or pathway that their identifiers have in BiGG, VMH, KEGG or MetaCyc, so a group may be only a fragment of its pathway.

- ATP + D-Ribose ⇌ ADP + H+ + ribose-5-phosphate in the cytosol. ATP:D-ribose 5-phosphotransferase (EC 2.7.1.15), encoded by 1403312_._3_._peg_._1310.
- ATP + ribose-5-phosphate ⇌ AMP + H+ + PRPP in the cytosol. ATP:D-ribose-5-phosphate diphosphotransferase (EC 2.7.6.1), encoded by 1403312_._3_._peg_._105 or 1403312_._3_._peg_._234.
- Glyceraldehyde3-phosphate + Sedoheptulose7-phosphate ⇌ ribose-5-phosphate + D-Xylulose5-phosphate in the cytosol. Sedoheptulose-7-phosphate:D-glyceraldehyde-3-phosphate glycolaldehyde transferase (EC 2.2.1.1), encoded by 1403312_._3_._peg_._1008 or 1403312_._3_._peg_._1007.
- Ribose 1-phosphate ⇌ ribose-5-phosphate in the cytosol. D-Ribose 1,5-phosphomutase (EC 5.4.2.2, 5.4.2.7), encoded by 1403312_._3_._peg_._239 or 1403312_._3_._peg_._995.
- D-Ribulose5-phosphate ⇌ D-Xylulose5-phosphate in the cytosol. D-Ribulose-5-phosphate 3-epimerase (EC 5.1.3.1), encoded by 1403312_._3_._peg_._1161 or 1403312_._3_._peg_._747.
- Phosphate + D-Xylulose5-phosphate → H2O + Glyceraldehyde3-phosphate + Acetylphosphate in the cytosol. D-Xylulose 5-phosphate D-glyceraldehyde-3-phosphate-lyase (adding phosphate; acetyl-phosphate-forming) (EC 4.1.2.22, 4.1.2.9), encoded by 1403312_._3_._peg_._1303.
- ATP + 2-keto-3-deoxygluconate ⇌ ADP + H+ + 2-Keto-3-deoxy-6-phosphogluconate in the cytosol. ATP:2-dehydro-3-deoxy-D-gluconate 6-phosphotransferase (EC 2.7.1.178, 2.7.1.45), encoded by 1403312_._3_._peg_._1729.
- ATP + Glycerate ⇌ ADP + H+ + 2-Phospho-D-glycerate in the cytosol. ATP:(R)-glycerate 2-phosphotransferase (EC 2.7.1.-, 2.7.1.165, 2.7.1.31), encoded by 1403312_._3_._peg_._1189.
- ADP + H+ + deoxyribose-5-phosphate ⇌ ATP + Thyminose in the cytosol. Deoxyribokinase (EC 2.7.1.15), encoded by 1403312_._3_._peg_._1310.
- ATP + GLCN ⇌ ADP + H+ + 6-Phospho-D-gluconate in the cytosol. ATP:D-Gluconate 6-phosphotransferase (EC 2.7.1.12), encoded by 1403312_._3_._peg_._1525 or 1403312_._3_._peg_._1525.
- NADP + 6-Phospho-D-gluconate → NADPH + CO2 + D-Ribulose5-phosphate in the cytosol. 6-Phospho-D-gluconate:NADP+ 2-oxidoreductase (decarboxylating) (EC 1.1.1.351, 1.1.1.44), encoded by 1403312_._3_._peg_._1847.
- NADP + beta-D-Glucose 6-phosphate ⇌ NADPH + H+ + 6-phospho-D-glucono-1-5-lactone in the cytosol. beta-D-Glucose-6-phosphate:NADP+ 1-oxoreductase (EC 1.1.1.49), encoded by 1403312_._3_._peg_._1465.
- H2O + 6-phospho-D-glucono-1-5-lactone → H+ + 6-Phospho-D-gluconate in the cytosol. 6-Phospho-D-glucono-1,5-lactone lactonohydrolase (EC 3.1.1.31), encoded by 1403312_._3_._peg_._523.

Genes: 1403312_._3_._peg_._1310, 1403312_._3_._peg_._1729, 1403312_._3_._peg_._1161, 1403312_._3_._peg_._747, 1403312_._3_._peg_._1189, 1403312_._3_._peg_._523, 1403312_._3_._peg_._105, 1403312_._3_._peg_._234, 1403312_._3_._peg_._1847, 1403312_._3_._peg_._1303, 1403312_._3_._peg_._1008, 1403312_._3_._peg_._1007, 1403312_._3_._peg_._1525, 1403312_._3_._peg_._1465, 1403312_._3_._peg_._239, 1403312_._3_._peg_._995